Valine, leucine, and isoleucine metabolism in Escherichia coli O104 H4 str 11 4632 C1
Subsystem of AGORA2 Escherichia coli O104 H4 str 11 4632 C1, a genome-scale metabolic model of Escherichia coli O104 H4 str 11 4632 C1, version 2.01. It holds 32 reactions and 36 genes.

1. acyl-CoA dehydrogenase (Isobutiryl-CoA), EC 1.3.8.1
   2 isobutyryl-CoA(4-) + O2 → 2 2-Methylprop-2-enoyl-CoA + 2 H2O  (cytosol)
   Genes: EUKG_RS16010

2. (2S)-alpha-Leucine 2,3-aminomutase
   L-leucine ⇌ (3R)-beta-Leucine  (cytosol)
   Genes: EUKG_RS04305

3. dihydroxy-acid dehydratase (2,3-dihydroxy-3-methylbutanoate), EC 4.2.1.9
   (R)-2,3-Dihydroxy-3-methylbutanoate → 3-methyl-2-oxobutanoate + H2O  (cytosol)
   Genes: 1068617.3.1032.peg

4. 3-methyl-2-oxobutanoate synthase, EC 2.3.3.13, 4.1.3.12
   3-Carboxy-3-hydroxy-4-methylpentanoate + CoA + H+ ⇌ 3-methyl-2-oxobutanoate + Acetyl-CoA + H2O  (cytosol)
   Genes: 1068617.3.1758.peg

5. Valine Transaminase, EC 2.6.1.42, 2.6.1.6
   2-Oxoglutarate + L-valine ⇌ 3-methyl-2-oxobutanoate + L-glutamate  (cytosol)
   Genes: 1068617.3.1031_18.peg

6. Valine-pyruvate aminotransferase, reversible, EC 2.6.1.66
   Pyruvate + L-valine ⇌ 3-methyl-2-oxobutanoate + L-alanine  (cytosol)
   Genes: 1068617.3.717.peg

7. Isoleucine Transaminase, EC 2.6.1.42
   2-Oxoglutarate + L-isoleucine ⇌ 3-methyl-2-oxopentanoate + L-glutamate  (cytosol)
   Genes: 1068617.3.1031_18.peg

8. 2-oxoisovalerate dehydrogenase (acylating; 3-methyl-2-oxopentanoate), EC 1.2.1.25
   3-methyl-2-oxopentanoate + CoA + NAD+ → 2-methylbutanoyl-CoA(4-) + CO2 + NADH  (cytosol)

9. (S)-2-methylbutanoyl-CoA:oxygen 2,3-oxidoreductase, EC 1.3.8.1
   2 2-methylbutanoyl-CoA(4-) + O2 → 2 2-methylcrotonoyl-CoA(4-) + 2 H2O  (cytosol)
   Genes: EUKG_RS16010

10. Leucine Transaminase, EC 2.6.1.42, 2.6.1.6, 2.6.1.67
   2-Oxoglutarate + L-leucine ⇌ 4-methyl-2-oxopentanoate + L-glutamate  (cytosol)
   Genes: 1068617.3.1031_18.peg

11. 2-oxoisovalerate dehydrogenase (acylating; 4-methyl-2-oxopentaoate), EC 1.2.1.25
   4-methyl-2-oxopentanoate + CoA + NAD+ ⇌ CO2 + Isovaleryl-CoA + NADH  (cytosol)

12. 3 hydroxyisobutyrate dehydrogenase, EC 1.1.1.31
   3-hydroxy-2-methylpropanoate + NAD+ → 2-methyl-3-oxopropanoate + H+ + NADH  (cytosol)
   Genes: EUKG_RS03955 or EUKG_RS20305

13. (2R,3S)-3-methylmalate:NAD+ oxidoreductase
   D-erythro-3-Methylmalate + NAD+ → 2-Oxobutanoate + CO2 + NADH  (cytosol)
   Genes: 1068617.3.1757.peg

14. (S)-2-Aceto-2-hydroxybutanoate pyruvate-lyase (carboxylating), EC 2.2.1.6
   2-Oxobutanoate + Hydroxy ethyl Thiamin diphosphate ⇌ (S)-2-Aceto-2-hydroxybutanoate + Thiamine diphosphate  (cytosol)
   Genes: 1068617.3.1029_6.peg or 1068617.3.1030_7.peg or 1068617.3.1763_6.peg or 1068617.3.1764_7.peg or 1068617.3.882_7.peg or 1068617.3.883_6.peg

15. (S)-2-Aceto-2-hydroxybutanoate isomerase, EC 1.1.1.86, 5.4.99.3
   (S)-2-Aceto-2-hydroxybutanoate ⇌ (R)-3-Hydroxy-3-methyl-2-oxopentanoate  (cytosol)
   Genes: (EUKG_RS20200 or WP_001387186.1) or (EUKG_RS20200 or WP_001387186.1)

16. (R)-2,3-Dihydroxy-3-methylpentanoate:NADP+ oxidoreductase, EC 1.1.1.86
   (R)-2,3-Dihydroxy-3-methylpentanoate + NADP+ ⇌ (R)-3-Hydroxy-3-methyl-2-oxopentanoate + H+ + NADPH  (cytosol)
   Genes: (WP_001387186.1 or EUKG_RS20200) or (WP_001387186.1 or EUKG_RS20200)

17. ketol-acid reductoisomerase (2-Acetolactate), EC 1.1.1.86
   (S)-2-Aceto-2-hydroxybutanoate + H+ + NADPH ⇌ (R)-2,3-Dihydroxy-3-methylpentanoate + NADP+  (cytosol)
   Genes: 1068617.3.1035.peg

18. Dihydroxy-acid dehydratase (2,3-dihydroxy-3-methylpentanoate), EC 4.2.1.9
   (R)-2,3-Dihydroxy-3-methylpentanoate → 3-methyl-2-oxopentanoate + H2O  (cytosol)
   Genes: 1068617.3.1032.peg

19. pyruvatethiamin diphosphate acetaldehydetransferase, EC 2.2.1.6
   H+ + Pyruvate + Thiamine diphosphate → CO2 + Hydroxy ethyl Thiamin diphosphate  (cytosol)
   Genes: ((EUKG_RS20970 or EUKG_RS16820 or EUKG_RS20230) and (EUKG_RS16815 or WP_001252744.1 or EUKG_RS0125720 or EUKG_RS20225 or EUKG_RS20975)) or (WP_000003820.1 or EUKG_RS16650) or (WP_000168480.1 or WP_001387298.1)

20. 2-Acetolactate pyruvate-lyase (carboxylating), EC 2.2.1.6
   (S)-2-Acetolactate + Thiamine diphosphate ⇌ Hydroxy ethyl Thiamin diphosphate + Pyruvate  (cytosol)
   Genes: 1068617.3.1029_6.peg or 1068617.3.1030_7.peg or 1068617.3.1763_6.peg or 1068617.3.1764_7.peg or 1068617.3.882_7.peg or 1068617.3.883_6.peg

21. acetolactate synthase, EC 2.2.1.6
   H+ + 2 Pyruvate → (S)-2-Acetolactate + CO2  (cytosol)
   Genes: WP_001387298.1 or WP_000168480.1

22. (S)-2-Acetolactate isomerase, EC 5.4.99.3, 1.1.1.86
   (S)-2-Acetolactate ⇌ 2-Oxo-3-hydroxyisovalerate  (cytosol)
   Genes: 1068617.3.1035.peg

23. ketol-acid reductoisomerase (2,3-dihydroxy-3-methylbutanoate), EC 1.1.1.86
   (R)-2,3-Dihydroxy-3-methylbutanoate + NADP+ ⇌ 2-Oxo-3-hydroxyisovalerate + H+ + NADPH  (cytosol)
   Genes: 1068617.3.1035.peg

24. ketol-acid reductoisomerase (2,3-dihydroxy-3-methylbutanoate), EC 1.1.1.86
   (R)-2,3-Dihydroxy-3-methylbutanoate + NADP+ ⇌ (S)-2-Acetolactate + H+ + NADPH  (cytosol)
   Genes: 1068617.3.1035.peg

25. Lipoamide synthase, EC 1.2.4.1
   S-Acetyldihydrolipoamide + Thiamine diphosphate → Hydroxy ethyl Thiamin diphosphate + lipoamide  (cytosol)
   Genes: EUKG_RS16650 or WP_000003820.1

26. 3-isopropylmalate dehydrogenase (EC 1.1.1.85)
   3-Carboxy-2-hydroxy-4-methylpentanoate + NAD+ ⇌ 3-Carboxy-4-methyl-2-oxopentanoate + H+ + NADH  (cytosol)
   Genes: 1068617.3.1757.peg

27. 2-Oxo-4-methyl-3-carboxypentanoate decarboxylation, EC 1.1.1.85
   3-Carboxy-4-methyl-2-oxopentanoate + H+ → 4-methyl-2-oxopentanoate + CO2  (cytosol)

28. 3-isopropylmalate dehydratase, EC 4.2.1.33
   3-Carboxy-2-hydroxy-4-methylpentanoate ⇌ 2-Isopropylmaleate + H2O  (cytosol)
   Genes: 1068617.3.1755_16.peg or 1068617.3.1756_15.peg

29. 2-isopropylmalate hydratase, EC 4.2.1.33
   2-Isopropylmaleate + H2O ⇌ 3-Carboxy-3-hydroxy-4-methylpentanoate  (cytosol)
   Genes: 1068617.3.1755_16.peg or 1068617.3.1756_15.peg

30. 2-Methylacetyl-CoA thiolase, EC 2.3.1.16
   2-methylacetoacetyl-CoA(4-) + CoA → Acetyl-CoA + Propanoyl-CoA  (cytosol)
   Genes: EUKG_RS03950 or EUKG_RS20310

31. Methylmalonyl Coenzyme A Decarboxylase, EC 4.1.1.9
   H+ + (S)-methylmalonyl-CoA(5-) → CO2 + Propanoyl-CoA  (cytosol)
   Genes: WP_000122080.1 or EUKG_RS01095

32. (2R,3S)-2-methylmalyl-CoA hydro-lyase (2-methylfumaryl-CoA-forming)
   L-erythro-3-Methylmalyl-CoA ⇌ H2O + H+ + Mesaconyl-CoA  (cytosol)
   Genes: EUKG_RS03955 or EUKG_RS20305